Path2Models BMID000000141302: C5-Branched dibasic acid metabolism
Organism: Corynebacterium variabile (strain DSM 44702 / JCM 12073 / NCIMB 30131)
5 reactions and 10 genes.
The model assigns no subsystems; reactions are grouped by the KEGG pathway of their KEGG reaction, so a group may be only a fragment of its pathway. Arrows are two-way because the pipeline did not curate directions.

reaction | equation | compartment | EC | gene rule | PMID
MNXR15483_i: R03898 | H2O + citraconate(2-) <-> D-erythro-3-methylmalate(2-) | intracellular | 4.2.1.35 | CVAR_1749 or CVAR_1750 | -
MNXR14719_i: (2R,3S)-3-methylmalate:NAD+ oxidoreductase | NADH(2-) + CO(2) + 2-oxobutanoate <-> D-erythro-3-methylmalate(2-) + NAD(+) | intracellular | 1.1.1.85, 1.1.1.n5 | CVAR_1228 or CVAR_1770 | -
MNXR7636_i: (R)-2-Methylmalate hydro-lyase | H2O + citraconate(2-) <-> D-citramalate(2-) | intracellular | 4.2.1.35 | CVAR_1749 or CVAR_1750 | -
MNXR392_i: pyruvate:pyruvate acetaldehydetransferase (decarboxylating) | H(+) + 2 pyruvate <-> CO(2) + 2-acetyllactate | intracellular | 2.2.1.6, 4.1.3.18 | CVAR_1780 or CVAR_1781 or MetaCyc_GHOU_1850_MONOMER or MetaCyc_GHOU_1851_MONOMER | -
MNXR391_i: 2-Acetolactate carboxy-lyase | H(+) + 2-acetyllactate <-> CO(2) + (R)-acetoin | intracellular | 4.1.1.5 | CVAR_0273 or MetaCyc_GHOU_285_MONOMER | -